Pathway: Biosynthesis of nucleotide sugars - Agathobacter rectalis ATCC 33656
KEGG pathway ere01250
Organism: Agathobacter rectalis ATCC 33656 (Prokaryotes > Bacteria > Clostridia > Agathobacter)
Projected from a reference pathway through KEGG orthologs, so not all of it need apply to this organism.
Class: Pathway map

UDP-MurNAc biosynthesis, Fru-6P => UDP-MurNAc (module M00995, complete in this genome)
1. D-Fructose 6-phosphate => D-Glucosamine 6-phosphate. L-Glutamine + D-Fructose 6-phosphate <=> L-Glutamate + D-Glucosamine 6-phosphate (R00768, EC 2.6.1.16). Catalysed by glutamine---fructose-6-phosphate transaminase (isomerizing): EUBREC_0825.
2. D-Glucosamine 6-phosphate => alpha-D-Glucosamine 1-phosphate. alpha-D-Glucosamine 1-phosphate <=> D-Glucosamine 6-phosphate (R02060, EC 5.4.2.10). Catalysed by phosphoglucosamine mutase: EUBREC_2772.
3. alpha-D-Glucosamine 1-phosphate => N-Acetyl-alpha-D-glucosamine 1-phosphate. Acetyl-CoA + alpha-D-Glucosamine 1-phosphate <=> CoA + N-Acetyl-alpha-D-glucosamine 1-phosphate (R05332, EC 2.3.1.157). Catalysed by bifunctional UDP-N-acetylglucosamine pyrophosphorylase / glucosamine-1-phosphate N-acetyltransferase: EUBREC_2147.
4. N-Acetyl-alpha-D-glucosamine 1-phosphate => UDP-N-acetyl-alpha-D-glucosamine. UTP + N-Acetyl-alpha-D-glucosamine 1-phosphate <=> Diphosphate + UDP-N-acetyl-alpha-D-glucosamine (R00416, EC 2.7.7.23). Catalysed by UDP-N-acetylglucosamine/UDP-N-acetylgalactosamine diphosphorylase: EUBREC_2612; bifunctional UDP-N-acetylglucosamine pyrophosphorylase / glucosamine-1-phosphate N-acetyltransferase: EUBREC_2147.
5. UDP-N-acetyl-alpha-D-glucosamine => UDP-N-acetyl-3-(1-carboxyvinyl)-D-glucosamine. Phosphoenolpyruvate + UDP-N-acetyl-alpha-D-glucosamine <=> UDP-N-acetyl-3-(1-carboxyvinyl)-D-glucosamine + Orthophosphate (R00660, EC 2.5.1.7). Catalysed by UDP-N-acetylglucosamine 1-carboxyvinyltransferase: EUBREC_0461.
6. UDP-N-acetyl-3-(1-carboxyvinyl)-D-glucosamine => UDP-N-acetylmuramate. UDP-N-acetylmuramate + NAD+ <=> UDP-N-acetyl-3-(1-carboxyvinyl)-D-glucosamine + NADH + H+ (R03191, EC 1.3.1.98). Catalysed by UDP-N-acetylmuramate dehydrogenase: EUBREC_0696. Alternatively: UDP-N-acetylmuramate + NADP+ <=> UDP-N-acetyl-3-(1-carboxyvinyl)-D-glucosamine + NADPH + H+ (R03192, EC 1.3.1.98). Catalysed by UDP-N-acetylmuramate dehydrogenase: EUBREC_0696.

UDP-Gal biosynthesis, Gal => UDP-Gal (module M00554, complete in this genome)
1. alpha-D-Galactose => alpha-D-Galactose 1-phosphate. ATP + alpha-D-Galactose <=> ADP + alpha-D-Galactose 1-phosphate (R01092, EC 2.7.1.6). Catalysed by galactokinase: EUBREC_1387.
2. alpha-D-Galactose 1-phosphate => UDP-alpha-D-galactose. UDP-glucose + alpha-D-Galactose 1-phosphate <=> D-Glucose 1-phosphate + UDP-alpha-D-galactose (R00955, EC 2.7.7.12). Catalysed by UDPglucose--hexose-1-phosphate uridylyltransferase: EUBREC_1388.

UDP-Galf biosynthesis, UDP-Glc => UDP-Galf (module M01004, complete in this genome)
1. UDP-glucose <=> UDP-alpha-D-galactose (R00291, EC 5.1.3.2). Catalysed by UDP-glucose 4-epimerase: EUBREC_1949, EUBREC_3245.
2. UDP-alpha-D-galactose <=> UDP-alpha-D-galactofuranose (R00505, EC 5.4.99.9). Catalysed by UDP-galactopyranose mutase: EUBREC_2761.

CMP-Pse5Ac7Ac biosynthesis, UDP-GlcNAc => CMP-Pse5Ac7Ac (module M01007, partly present)
1. UDP-N-acetyl-alpha-D-glucosamine => UDP-2-acetamido-2,6-dideoxy-beta-L-arabino-hexos-4-ulose. UDP-N-acetyl-alpha-D-glucosamine <=> UDP-2-acetamido-2,6-dideoxy-beta-L-arabino-hexos-4-ulose + H2O (R09697, EC 4.2.1.115). Catalysed by UDP-N-acetylglucosamine 4,6-dehydratase: EUBREC_3249.
2. UDP-2-acetamido-2,6-dideoxy-beta-L-arabino-hexos-4-ulose => UDP-4-amino-4,6-dideoxy-N-acetyl-beta-L-altrosamine. Reaction R09825. No gene is listed for this step.
3. UDP-4-amino-4,6-dideoxy-N-acetyl-beta-L-altrosamine => UDP-2,4-bis(acetamido)-2,4,6-trideoxy-beta-L-altropyranose. Reaction R09842. No gene is listed for this step.
4. UDP-2,4-bis(acetamido)-2,4,6-trideoxy-beta-L-altropyranose => 2,4-Bis(acetamido)-2,4,6-trideoxy-beta-L-altropyranose. Reaction R09834. No gene is listed for this step.
5. 2,4-Bis(acetamido)-2,4,6-trideoxy-beta-L-altropyranose => Pseudaminic acid. 2,4-Bis(acetamido)-2,4,6-trideoxy-beta-L-altropyranose + Phosphoenolpyruvate + H2O <=> Pseudaminic acid + Orthophosphate (R09841, EC 2.5.1.97). Catalysed by pseudaminic acid synthase: EUBREC_3247.
6. Pseudaminic acid => CMP-pseudaminic acid. Pseudaminic acid + CTP <=> CMP-pseudaminic acid + Diphosphate (R09843, EC 2.7.7.81). Catalysed by pseudaminic acid cytidylyltransferase: EUBREC_3248.

UDP-Glc biosynthesis, Glc => UDP-Glc (module M00549, partly present)
1. alpha-D-Glucose => alpha-D-Glucose 6-phosphate. ATP + alpha-D-Glucose <=> ADP + alpha-D-Glucose 6-phosphate (R01786, EC 2.7.1.2). Catalysed by glucokinase: EUBREC_2932.
2. alpha-D-Glucose 6-phosphate => D-Glucose 1-phosphate. D-Glucose 1-phosphate <=> alpha-D-Glucose 6-phosphate (R00959, EC 5.4.2.2). Catalysed by phosphoglucomutase: EUBREC_2615.
3. D-Glucose 1-phosphate => UDP-glucose. Reaction R00289. No gene is listed for this step.

Further reactions
GDP-4-dehydro-6-deoxy-D-mannose => GDP-4-amino-4,6-dideoxy-alpha-D-mannose. GDP-4-amino-4,6-dideoxy-alpha-D-mannose + 2-Oxoglutarate <=> GDP-4-dehydro-6-deoxy-D-mannose + L-Glutamate (R10460, EC 2.6.1.102). Catalysed by perosamine synthetase: EUBREC_3240.
N-Acetyl-alpha-D-galactosamine 1-phosphate => UDP-N-acetyl-D-galactosamine. UTP + N-Acetyl-alpha-D-galactosamine 1-phosphate <=> Diphosphate + UDP-N-acetyl-D-galactosamine (R10183, EC 2.7.7.83). Catalysed by UDP-N-acetylglucosamine/UDP-N-acetylgalactosamine diphosphorylase: EUBREC_2612.
D-Glucose 1-phosphate => ADP-glucose. ATP + D-Glucose 1-phosphate <=> Diphosphate + ADP-glucose (R00948, EC 2.7.7.27). Catalysed by glucose-1-phosphate adenylyltransferase: EUBREC_0451, EUBREC_0452, EUBREC_2215, EUBREC_2216.
alpha-D-Glucose 6-phosphate <=> D-Fructose 6-phosphate (R13199, EC 5.3.1.9). Catalysed by glucose-6-phosphate isomerase: EUBREC_0228.
UDP-L-arabinose <=> UDP-L-arabinofuranose (R09009, EC 5.4.99.9). Catalysed by UDP-galactopyranose mutase: EUBREC_2761.
D-Fructose => D-Fructose 6-phosphate. ATP + D-Fructose <=> ADP + D-Fructose 6-phosphate (R00760, EC 2.7.1.4). Catalysed by fructokinase: EUBREC_0258, EUBREC_1413.

Modules complete in this genome
UDP-Gal biosynthesis, Gal => UDP-Gal (M00554)
UDP-GlcNAc biosynthesis, prokaryotes, Fru-6P => UDP-GlcNAc (M00909)
UDP-MurNAc biosynthesis, Fru-6P => UDP-MurNAc (M00995)
UDP-Galf biosynthesis, UDP-Glc => UDP-Galf (M01004)
